One subsystem of KBase model GCF_000746645.1, a genome-scale metabolic model of Acinetobacter baumannii: 4 reactions and 7 genes.
The model file names no subsystems; reactions are grouped by the subsystem or pathway that their identifiers have in BiGG, VMH, KEGG or MetaCyc, so a group may be only a fragment of its pathway.

reaction | equation | compartment | EC | gene rule | PMID
Biotin synthase | S-Adenosyl-L-methionine + S + Dethiobiotin → L-Methionine + H+ + BIOT + 5'-Deoxyadenosine | cytosol | 2.8.1.6 | IX87_RS02500 | -
2C-methyl-D-erythritol 2,4 cyclodiphosphate dehydratase | NADH + H+ + 2-C-methyl-D-erythritol2-4-cyclodiphosphate → H2O + NAD + 1-Hydroxy-2-methyl-2-butenyl 4-diphosphate | cytosol | - | IX87_RS16780 | -
thiazole phosphate synthesis | ATP + L-Tyrosine + L-Cysteine + 1-deoxy-D-xylulose5-phosphate → H2O + CO2 + PPi + AMP + L-Alanine + 2 H+ + 4-Methyl-5--2-phosphoethyl-thiazole + 4-Hydroxy-benzylalcohol | cytosol | - | IX87_RS03135 and IX87_RS07260 and IX87_RS07255 and IX87_RS19600 and IX87_RS19595 | -
S-adenosylmethione:2-demethylmenaquinone methyltransferase | S-Adenosyl-L-methionine + 2-Demethylmenaquinone 8 → S-Adenosyl-homocysteine + H+ + Menaquinone 8 | cytosol | - | - | -

Subsystem: Cofactor and Prosthetic Group Biosynthesis